Path2Models BMID000000140881: Reactions with no subsystem (part 1 of 5)
Organism: Ilyobacter polytropus (strain DSM 2926 / CuHBu1)
641 reactions and 464 genes.

- H2O + lactaldehyde <-> alditol in the intracellular. Glycerol hydro-lyase (EC 4.2.1.30), encoded by Ilyop_1293 or Ilyop_1294. KEGG R01048.
- coenzyme M + Coenzyme B <-> CoM-S-S-CoB(4-) in the intracellular. Coenzyme B:coenzyme M:methanophenazine oxidoreductase (EC 1.8.98.1), encoded by Ilyop_2566 or Ilyop_2565 or Ilyop_2564. KEGG R09092.
- methanophenazine + coenzyme M + coenzyme B(3-) <-> CoM-S-S-CoB(4-) + dihydromethanophenazine in the intracellular. MNXR8196_i (EC 1.8.98.1), encoded by MetaCyc_GJ9I_2655_MONOMER.
- methanophenazine + H2 <-> dihydromethanophenazine in the intracellular. hydrogen:2-(2,3-dihydropentaprenyloxy)phenazine oxidoreductase (EC 1.12.2.-, 1.12.98.3), encoded by MetaCyc_GJ9I_2652_MONOMER. KEGG R09095.
- C15814 <-> C15815 in the intracellular. R07462 (EC 2.7.7.73), encoded by Ilyop_1185. KEGG R07462.
- 2-iminoacetate + C15815 + L-tyrosine zwitterion <-> 4-methyl-5-(2-phosphonatooxyethyl)thiazole(2-) in the intracellular. R07465, encoded by Ilyop_1183. KEGG R07465.
- 4-methyl-5-(2-phosphonatooxyethyl)thiazole(2-) <-> C15815 + 1-deoxy-D-xylulose 5-phosphate(2-) + L-tyrosine zwitterion in the intracellular. R07464, encoded by Ilyop_1183 or Ilyop_0481 or Ilyop_1184. KEGG R07464.
- 2-iminoacetate + 1-deoxy-D-xylulose 5-phosphate(2-) + a thiocarboxy-adenylated-[ThiS-Protein] <-> a ThiS sulfur-carrier protein + 2 H2O + (R,Z)- 2-(2-carboxy-4-methylthiazol-5(2H)-ylidene)ethyl phosphate in the intracellular. MNXR24802_i (EC 2.8.1.10), no gene assigned.
- diphosphate(3-) + a carboxy-adenylated-[ThiS sulfur-carrier protein] <-> a ThiS sulfur-carrier protein + ATP in the intracellular. MNXR24017_i (EC 2.7.7.73), no gene assigned.
- 2 H(+) + 2-Methyl-4-amino-5-hydroxymethylpyrimidine diphosphate + (R,Z)- 2-(2-carboxy-4-methylthiazol-5(2H)-ylidene)ethyl phosphate <-> diphosphate(3-) + CO(2) + thiamine(1+) monophosphate(2-) in the intracellular. MNXR62641_i (EC 2.5.1.3), encoded by MetaCyc_GJ9I_2325_MONOMER or MetaCyc_GJ9I_1212_MONOMER.
- CoA + pyruvate + NAD(+) <-> NADH(2-) + CO(2) + acetyl-CoA(4-) in the intracellular. pyruvate:NAD+ 2-oxidoreductase (CoA-acetylating) (EC 1.2.1.-, 1.2.1.51, 1.2.4.1, 1.8.1.4, 2.3.1.12), encoded by Ilyop_0053 or Ilyop_0060 or Ilyop_0104 or Ilyop_0105 or Ilyop_0106 or Ilyop_0107 or Ilyop_0152 or Ilyop_1887 or Ilyop_1888 or Ilyop_1889 or Ilyop_1890 or Ilyop_2179 or MetaCyc_GJ9I_1954_MONOMER. KEGG R00209.
- acetyl-CoA(4-) + Carboxybiotin-carboxyl-carrier protein <-> malonyl-CoA(5-) + Holo-[carboxylase] in the intracellular. Acetyl-CoA:carbon-dioxide ligase (ADP-forming) (EC 6.4.1.2), encoded by Ilyop_0401 or Ilyop_0402 or Ilyop_0678 or Ilyop_1470. KEGG R04386.
- ATP + bicarbonate + Holo-[carboxylase] <-> Carboxybiotin-carboxyl-carrier protein + ADP + phosphate in the intracellular. biotin-carboxyl-carrier-protein:carbon-dioxide ligase (ADP-forming) (EC 6.3.4.14), encoded by Ilyop_1470 or Ilyop_0401 or Ilyop_0402 or Ilyop_0678. KEGG R04385.
- 5,6,7,8-tetrahydrosarcinapterin + acetyl-CoA(4-) <-> 5-methyltetrahydrosarcinapterin(4-) + CoA + carbon monoxide(1+) in the intracellular. Tetrahydrosarcinapterin + Acetyl-CoA <=> 5-Methyl-H4SPT + CoA + CO (EC 2.3.1.-), encoded by Ilyop_0112 or Ilyop_0132 or Ilyop_1092. KEGG R10219.
- H(+) + NADH(2-) + acetyl-CoA(4-) + acetaldehyde <-> CoA + acetoin + NAD(+) in the intracellular. acetyl-CoA:acetoin O-acetyltransferase (EC 2.3.1.190), no gene assigned. KEGG R09524.
- H(+) + NADH(2-) <-> NAD(+) + H2 in the intracellular. Hydrogen:NAD+ oxidoreductase (EC 1.12.1.2, 1.8.1.15), encoded by Ilyop_1220. KEGG R00700.
- H(+) + formate <-> CO(2) + H2 in the intracellular. R09094, encoded by Ilyop_0634. KEGG R09094.
- CoA + 2-oxoglutarate + NAD(+) <-> NADH(2-) + CO(2) + succinyl-CoA(5-) in the intracellular. 2-Oxoglutarate dehydrogenase complex (EC 1.2.1.52, 1.2.4.2, 1.8.1.4, 2.3.1.61), encoded by Ilyop_0024 or Ilyop_0025 or Ilyop_0026 or Ilyop_0027 or Ilyop_0086 or Ilyop_0087 or Ilyop_0088 or Ilyop_1097 or Ilyop_1098 or Ilyop_1099 or Ilyop_1100 or Ilyop_1890 or Ilyop_2716 or Ilyop_2717 or Ilyop_2718 or Ilyop_2719. KEGG R08549.
- 2 H(+) + 2-oxoglutarate + Enzyme N6-(lipoyl)lysine <-> CO(2) + [Dihydrolipoyllysine-residue succinyltransferase] S-succinyldihydrolipoyllysine in the intracellular. 2-oxoglutarate:[dihydrolipoyllysine-residue succinyltransferase]-lipoyllysine 2-oxidoreductase (decarboxylating, acceptor-succinylating) (EC 1.2.4.2), encoded by Ilyop_0024 or Ilyop_0025 or Ilyop_0026 or Ilyop_0027 or Ilyop_0086 or Ilyop_0087 or Ilyop_0088 or Ilyop_1097 or Ilyop_1098 or Ilyop_1099 or Ilyop_1100 or Ilyop_1890 or Ilyop_2716 or Ilyop_2717 or Ilyop_2718 or Ilyop_2719. KEGG R01700.
- NAD(+) + (2R,3S)-3-isopropylmalate(2-) <-> NADH(2-) + CO(2) + 4-methyl-2-oxopentanoate in the intracellular. RXN-13158.c (EC 1.1.1.85), encoded by Ilyop_1161 or Ilyop_2094 or MetaCyc_GJ9I_2169_MONOMER or MetaCyc_GJ9I_1184_MONOMER. KEGG R10052.
- a 3-oxo-petroslinoyl-[acp] + CO(2) + holo-[acyl-carrier protein] <-> a Δ4-hexadecenoyl-[acp] + a malonyl-[acp] in the intracellular. MNXR37790_i, no gene assigned.
- a cis-delta17-C36:1-[acp] + a malonyl-[acp] <-> a cis-delta19-3-oxo-C38:1-[acp] + CO(2) + holo-[acyl-carrier protein] in the intracellular. MNXR64009_i (EC 2.3.1.41), encoded by MetaCyc_GJ9I_1536_MONOMER or MetaCyc_GJ9I_1540_MONOMER.
- H(+) + a cis-delta19-3-oxo-C38:1-[acp] + NADPH <-> a cis-delta19-3-hydroxyC38:1-[acp] + NADP(+) in the intracellular. MNXR64012_i (EC 1.1.1.100), no gene assigned.
- H(+) + oxalatosuccinate(3-) + NADPH <-> D-threo-isocitrate(3-) + NADP(+) in the intracellular. MNXR5632_i (EC 1.1.1.-, 1.1.1.42), encoded by MetaCyc_GJ9I_2161_MONOMER or MetaCyc_GJ9I_2171_MONOMER.
- D-threo-isocitrate(3-) + NADP(+) <-> CO(2) + 2-oxoglutarate + NADPH in the intracellular. MNXR3069_i (EC 1.1.1.42), encoded by MetaCyc_GJ9I_2161_MONOMER or MetaCyc_GJ9I_2171_MONOMER.
- D-threo-isocitrate(3-) + NAD(+) <-> NADH(2-) + CO(2) + 2-oxoglutarate in the intracellular. MNXR3068_i (EC 1.1.1.286, 1.1.1.41), encoded by MetaCyc_GJ9I_2161_MONOMER or MetaCyc_GJ9I_2171_MONOMER or MetaCyc_GJ9I_242_MONOMER.
- CO(2) + 2 reduced ferredoxin + succinyl-CoA <-> CoA + 2 oxidized ferredoxin + 2-oxoglutarate in the intracellular. MNXR61480_i (EC 1.2.7.3), encoded by MetaCyc_GJ9I_2807_MONOMER or MetaCyc_GJ9I_2808_MONOMER or MetaCyc_GJ9I_2809_MONOMER or MetaCyc_GJ9I_24_MONOMER or MetaCyc_GJ9I_27_MONOMER or MetaCyc_GJ9I_93_MONOMER or MetaCyc_GJ9I_94_MONOMER or MetaCyc_GJ9I_95_MONOMER or MetaCyc_GJ9I_1120_MONOMER or MetaCyc_GJ9I_1121_MONOMER or MetaCyc_GJ9I_1122_MONOMER.
- H(+) + NADH(2-) + 2-oxoglutarate <-> (R)-2-hydroxyglutarate + NAD(+) in the intracellular. MNXR583_i (EC 1.1.1.-), no gene assigned.
- 3 H(+) + acetate + 2-Hydroxyglutaryl-CoA <-> 4 H(+) + acetyl-CoA(4-) + (R)-2-hydroxyglutarate in the intracellular. MNXR58194_i (EC 2.8.3.12), no gene assigned.
- H(+) + CoA + N-acetylphosphinatothricinate(2-) <-> acetyl-CoA(4-) + phosphinothricin(1-) in the intracellular. acetyl-CoA:phosphinothricin N-acetyltransferase (EC 2.3.1.183), encoded by MetaCyc_GJ9I_2064_MONOMER. KEGG R08938.
- acetoacetate + L-3-aminobutanoyl-CoA(3-) <-> acetyl-CoA(4-) + (5S)-5-amino-3-oxohexanoic acid zwitterion in the intracellular. MNXR20687_i, encoded by MetaCyc_GJ9I_149_MONOMER.
- CoA + acetoacetyl-CoA <-> 2 acetyl-CoA(4-) in the intracellular. MNXR61851_i (EC 2.3.1.9), encoded by MetaCyc_GJ9I_2188_MONOMER or MetaCyc_GJ9I_292_MONOMER.
- CoA + 2-methylacetoacetyl-CoA(4-) <-> acetyl-CoA(4-) + propanoyl-CoA in the intracellular. MNXR62028_i (EC 2.3.1.9), encoded by MetaCyc_GJ9I_2188_MONOMER or MetaCyc_GJ9I_292_MONOMER.
- CoA + β-ketovaleryl-CoA <-> acetyl-CoA(4-) + propanoyl-CoA in the intracellular. MNXR62625_i (EC 2.3.1.9), encoded by MetaCyc_GJ9I_2188_MONOMER or MetaCyc_GJ9I_292_MONOMER.
- acetate + propanoyl-CoA <-> acetyl-CoA(4-) + propionate in the intracellular. MNXR62078_i (EC 2.8.3.1), encoded by MetaCyc_GJ9I_289_MONOMER.
- CoA + a [pyruvate dehydrogenase E2 protein] N6-S-acetyldihydrolipoyl-L-lysine <-> a [pyruvate dehydrogenase E2 protein] N6-dihydrolipoyl-L-lysine + acetyl-CoA(4-) in the intracellular. MNXR24111_i (EC 2.3.1.12), no gene assigned.
- H(+) + NADH(2-) + a [pyruvate dehydrogenase E2 protein] N6-lipoyl-L-lysine <-> a [pyruvate dehydrogenase E2 protein] N6-dihydrolipoyl-L-lysine + NAD(+) in the intracellular. MNXR24110_i (EC 1.8.1.4), encoded by MetaCyc_GJ9I_1954_MONOMER.
- 3 H(+) + 2 NADH(2-) + L-histidine zwitterion <-> L-histidinol(1+) + H2O + 2 NAD(+) in the intracellular. L-Histidinol:NAD+ oxidoreductase (EC 1.1.1.23), encoded by Ilyop_2701 or MetaCyc_GJ9I_2791_MONOMER. KEGG R01158.
- H(+) + NADH(2-) + 3-indoleglycolaldehyde <-> NAD(+) + indole-3-glycol in the intracellular. MNXR22689_i (EC 1.1.1.1), encoded by MetaCyc_GJ9I_522_MONOMER or MetaCyc_GJ9I_666_MONOMER or MetaCyc_GJ9I_1256_MONOMER.
- H2O + NAD(+) + precorrin-3B <-> H(+) + NADH(2-) + precorrin-3A(7-) + dioxygen in the intracellular. MNXR37261_i (EC 1.14.13.83), no gene assigned.
- H(+) + NADH(2-) + 3-methylbutanal <-> isoamylol + NAD(+) in the intracellular. 3-Methylbutanol:NAD(P) oxidoreductase (EC 1.1.1.1, 1.1.1.265), encoded by MetaCyc_GJ9I_522_MONOMER or MetaCyc_GJ9I_666_MONOMER or MetaCyc_GJ9I_1256_MONOMER. KEGG R05685.
- H(+) + NADH(2-) + FMNH2 + dioxygen <-> 5,6-dimethylbenzimidazole + D-erythrose 4-phosphate(2-) + unknown + NAD(+) in the intracellular. MNXR23444_i (EC 1.14.99.40), no gene assigned.
- selenophosphate + tRNA containing 5-methylaminomethyl-2-thiouridylate <-> tRNA containing 5-methylaminomethyl-2-selenouridine + unknown in the intracellular. MNXR24134_i, encoded by MetaCyc_GJ9I_1160_MONOMER.
- phytol + NAD(+) <-> phytenal: C20H38O + NADH(2-) + H(+) in the intracellular. RXN66-478, no gene assigned.
- 5,6,7,8-tetrahydrobiopterin + NAD(+) <-> H(+) + NADH(2-) + 7,8-dihydrobiopterin in the intracellular. MNXR37719_i (EC 1.5.1.-), no gene assigned.
- 4a-hydroxytetrahydrobiopterin <-> H2O + 7,8-dihydrobiopterin in the intracellular. MNXR37718_i (EC 4.2.1.96), encoded by MetaCyc_GJ9I_564_MONOMER.
- H(+) + NADH(2-) + ketone <-> a secondary alcohol + NAD(+) in the intracellular. Secondary_alcohol:NAD+ oxidoreductase (EC 1.1.1.1, 1.1.1.-), encoded by MetaCyc_GJ9I_522_MONOMER or MetaCyc_GJ9I_666_MONOMER or MetaCyc_GJ9I_1256_MONOMER. KEGG R00624.
- H(+) + NADH(2-) + 3-methylthiopropanal <-> 3-methylthiopropanol + NAD(+) in the intracellular. MNXR22914_i (EC 1.1.1.1), encoded by MetaCyc_GJ9I_522_MONOMER or MetaCyc_GJ9I_666_MONOMER or MetaCyc_GJ9I_1256_MONOMER.
- H(+) + NADH(2-) + 3-methoxy-4-hydroxyphenylglycolaldehyde <-> 3-methoxy-4-hydroxyphenylglycol + NAD(+) in the intracellular. MNXR21100_i (EC 1.1.1.1), encoded by MetaCyc_GJ9I_522_MONOMER or MetaCyc_GJ9I_666_MONOMER or MetaCyc_GJ9I_1256_MONOMER.
- H2O + NAD(+) + a primary alcohol <-> H(+) + NADH(2-) + alkyl hydroperoxide in the intracellular. MNXR62107_i (EC 1.8.1.-), encoded by MetaCyc_GJ9I_2491_MONOMER or MetaCyc_GJ9I_2556_MONOMER.
- thioredoxin + alkyl hydroperoxide <-> thioredoxin disulfide + H2O + a primary alcohol in the intracellular. MNXR63926_i (EC 1.11.1.15), encoded by MetaCyc_GJ9I_2492_MONOMER.
- H(+) + fatty acid anion + a primary alcohol <-> carboxylic ester + H2O in the intracellular. Carboxylic-ester hydrolase (EC 3.1.1.1), encoded by MetaCyc_GJ9I_2525_MONOMER. KEGG R00630.
- H2O + glycerol 1-phosphodiester <-> H(+) + sn-glycerol 3-phosphate(2-) + a primary alcohol in the intracellular. Glycerophosphodiester glycerophosphohydrolase (EC 3.1.4.46), encoded by MetaCyc_GJ9I_872_MONOMER. KEGG R00857.
- [protein]-disulfide + H2O + a primary alcohol <-> alkyl hydroperoxide + 2 peptidyl-cysteine in the intracellular. MNXR61450_i (EC 1.11.1.15), encoded by MetaCyc_GJ9I_2492_MONOMER.
- a DNA containing 6-O-methylguanine + peptidyl-cysteine <-> DNA (without 6-O-methylguanine) + a protein-S-methyl-L-cysteine in the intracellular. MNXR61487_i (EC 2.1.1.63), encoded by MetaCyc_GJ9I_1706_MONOMER.
- a primary alcohol + phosphate <-> phosphate monoester (0) + H2O in the intracellular. phosphate-monoester phosphohydrolase (EC 3.1.3.1, 3.1.3.2), encoded by MetaCyc_GJ9I_1748_MONOMER. KEGG R00626.
- L-glutamine residue + sn-glycerol 3-phosphate(2-) <-> an ubiquinol + glycerone phosphate in the intracellular. MNXR63900_i (EC 1.1.5.3), no gene assigned.
- 2 a reduced c-type cytochrome + L-glutamine residue <-> an ubiquinol + 2 ferricytochrome c in the intracellular. MNXR61449_i (EC 1.10.2.2), no gene assigned.
- succinate(2-) + L-glutamine residue <-> an ubiquinol + fumarate(2-) in the intracellular. MNXR64189_i (EC 1.3.5.1), no gene assigned.
- 5 H(+) + NADH(2-) + L-glutamine residue <-> 4 H(+) + an ubiquinol + NAD(+) in the intracellular. MNXR62045_i (EC 1.6.5.3), encoded by MetaCyc_GJ9I_2072_MONOMER or MetaCyc_GJ9I_363_MONOMER or MetaCyc_GJ9I_643_MONOMER or MetaCyc_GJ9I_709_MONOMER.
- (S)-dihydroorotate + L-glutamine residue <-> an ubiquinol + orotate in the intracellular. MNXR63948_i (EC 1.3.5.2, 1.3.99.11), encoded by MetaCyc_GJ9I_132_MONOMER.
- H(+) + NADH(2-) + oxalatosuccinate(3-) <-> D-threo-isocitrate(3-) + NAD(+) in the intracellular. MNXR5767_i (EC 1.1.1.-, 1.1.1.41), encoded by MetaCyc_GJ9I_2161_MONOMER or MetaCyc_GJ9I_2171_MONOMER.
- H2O + cis-aconitate(3-) <-> D-threo-isocitrate(3-) in the intracellular. MNXR444_i (EC 4.2.1.3), encoded by MetaCyc_GJ9I_2174_MONOMER.
- citrate <-> D-threo-isocitrate(3-) in the intracellular. RXN-14047, encoded by MetaCyc_GJ9I_2174_MONOMER.
- phytenal: C20H38O + NAD(+) + H2O <-> phytenate: C20H37O2 + NADH(2-) + 2 H(+) in the intracellular. RXN66-479, no gene assigned.
- H(+) + NADH(2-) + 2-methylacetoacetyl-CoA(4-) <-> 2-methyl-3-hydroxybutyryl-CoA + NAD(+) in the intracellular. MNXR61443_i (EC 1.1.1.178), encoded by MetaCyc_GJ9I_291_MONOMER.
- H2O + 2-methylbut-2-enoyl-CoA <-> 2-methyl-3-hydroxybutyryl-CoA in the intracellular. MNXR64201_i (EC 4.2.1.17), encoded by MetaCyc_GJ9I_293_MONOMER.
- CoA + (S)-3-methyl-2-oxovalerate + NAD(+) <-> NADH(2-) + CO(2) + 2-methylbutanoyl-CoA in the intracellular. (S)-3-methyl-2-oxopentanoate:NAD+ 2-oxidoreductase (CoA-methylbutanoylating) (EC 1.2.1.-, 1.2.1.25), encoded by MetaCyc_GJ9I_1954_MONOMER. KEGG R03171.
- an oxidized electron-transfer flavoprotein + 2-methylbutanoyl-CoA <-> a reduced electron-transfer flavoprotein + 2-methylbut-2-enoyl-CoA in the intracellular. MNXR36760_i (EC 1.3.8.5), no gene assigned.
- an oxidized electron-transfer flavoprotein + a short-chain 2,3,4-saturated fatty acyl CoA <-> a reduced electron-transfer flavoprotein + a short-chain trans-2,3-dehydroacyl-CoA in the intracellular. MNXR62994_i (EC 1.3.8.1), encoded by MetaCyc_GJ9I_2185_MONOMER or MetaCyc_GJ9I_295_MONOMER.
- crotonoyl-CoA(4-) + a reduced electron-transfer flavoprotein <-> an oxidized electron-transfer flavoprotein + butanoyl-CoA in the intracellular. MNXR20180_i (EC 1.3.8.1), no gene assigned.
- H2O + an oxidized electron-transfer flavoprotein + sarcosine <-> a reduced electron-transfer flavoprotein + glycine + formaldehyde in the intracellular. MNXR24757_i (EC 1.5.8.3), no gene assigned.
- (6R)-5,10-methylenetetrahydrofolate + H2O <-> formaldehyde + (6S)-5,6,7,8-tetrahydrofolate in the intracellular. R09093, no gene assigned. KEGG R09093.
- H(+) + a tRNA containing 5-methyluridine54 + (6S)-5,6,7,8-tetrahydrofolate + FAD <-> (6R)-5,10-methylenetetrahydrofolate + FADH2 + a tRNA uridine54 in the intracellular. MNXR61490_i (EC 2.1.1.74), encoded by MetaCyc_GJ9I_544_MONOMER.
- a [glycine-cleavage complex H protein] N6-aminomethyldihydrolipoyl-L-lysine + (6S)-5,6,7,8-tetrahydrofolate <-> a [glycine-cleavage complex H protein] N6-dihydrolipoyl-L-lysine + NH4(+) + (6R)-5,10-methylenetetrahydrofolate in the intracellular. MNXR20390_i (EC 2.1.2.10), no gene assigned.
- H(+) + NADH(2-) + a [glycine-cleavage complex H protein] N6-lipoyl-L-lysine <-> a [glycine-cleavage complex H protein] N6-dihydrolipoyl-L-lysine + NAD(+) in the intracellular. MNXR23378_i (EC 1.8.1.4), encoded by MetaCyc_GJ9I_1954_MONOMER.
- H2O + octanal + NAD(+) <-> 2 H(+) + NADH(2-) + octanoate in the intracellular. MNXR20704_i (EC 1.2.1.3), encoded by MetaCyc_GJ9I_2447_MONOMER.
- H2O + fluoroacetaldehyde + NAD(+) <-> 2 H(+) + NADH(2-) + fluoroacetate in the intracellular. fluoroacetaldehyde:NAD+ oxidoreductase (EC 1.2.1.69), no gene assigned. KEGG R07156.
- NADH(2-) + H2O <-> (6R)-6beta-hydroxy-1,4,5,6-tetrahydronicotinamide adenine dinucleotide in the intracellular. MNXR22349_i, no gene assigned.
- NADH(2-) + H2O <-> (6S)-6beta-hydroxy-1,4,5,6-tetrahydronicotinamide adenine dinucleotide in the intracellular. MNXR22348_i, no gene assigned.
- 2 H(+) + NADH(2-) + urate <-> 9H-xanthine + H2O + NAD(+) in the intracellular. MNXR26379_i (EC 1.17.1.4), encoded by MetaCyc_GJ9I_130_MONOMER.
- DNA + NAD(+) + (deoxynucleotides)(m) <-> AMP + beta-nicotinamide D-ribonucleotide + (deoxynucleotides)(m) in the intracellular. MNXR61938_i (EC 6.5.1.2), encoded by MetaCyc_GJ9I_256_MONOMER.
- NADH(2-) + 3-ammonio-2-oxopropyl phosphate(1-) + CO(2) <-> 4-(phosphonooxy)-L-threonine + NAD(+) in the intracellular. 4-(phosphonooxy)threonine:NAD oxidoreductase (EC 1.1.1.262), encoded by MetaCyc_GJ9I_84_MONOMER. KEGG R05837.
- H(+) + NADH(2-) + 3-dehydro-2-deoxy-D-gluconate <-> 2-deoxy-D-gluconate + NAD(+) in the intracellular. R04049 (EC 1.1.1.125), encoded by MetaCyc_GJ9I_3027_MONOMER or MetaCyc_GJ9I_3034_MONOMER or MetaCyc_GJ9I_2207_MONOMER. KEGG R04049.
- H(+) + NADH(2-) + a trans-2-enoyl-[acyl-carrier protein] <-> a 2,3,4-saturated fatty acyl-[acp] + NAD(+) in the intracellular. MNXR20330_i (EC 1.3.1.9), no gene assigned.
- CO(2) + a 3-oxoacyl-[acp] + holo-[acyl-carrier protein] <-> a 2,3,4-saturated fatty acyl-[acp] + a malonyl-[acp] in the intracellular. MNXR36837_i (EC 2.3.1.41), encoded by MetaCyc_GJ9I_1536_MONOMER or MetaCyc_GJ9I_1540_MONOMER.
- H(+) + a trans-2-enoyl-[acyl-carrier protein] + NADPH <-> NADP(+) + a 2,3,4-saturated fatty acyl-[acp] in the intracellular. MNXR20331_i (EC 1.3.1.10), no gene assigned.
- a 1,2-diacylglycerol-3-phosphate + holo-[acyl-carrier protein] <-> 1-acyl-sn-glycerol 3-phosphate + a 2,3,4-saturated fatty acyl-[acp] in the intracellular. MNXR63931_i (EC 2.3.1.51), no gene assigned.
- a 1,2-diacylglycerol-3-phosphate + holo-[acyl-carrier protein] <-> 1-acyl-sn-glycerol 3-phosphate + acyl-[acyl-carrier protein] in the intracellular. acyl-ACP:1-acyl-sn-glycerol-3-phosphate 2-O-acyltransferase (EC 2.3.1.51), encoded by MetaCyc_GJ9I_158_MONOMER. KEGG R09381.
- 1-acyl-sn-glycerol 3-phosphate + phosphate <-> acyl monophosphate + sn-glycerol 3-phosphate(2-) in the intracellular. MNXR37894_i (EC 2.3.1.-), encoded by MetaCyc_GJ9I_1302_MONOMER.
- phosphate + acyl-[acyl-carrier protein] <-> acyl monophosphate + holo-[acyl-carrier protein] in the intracellular. MNXR63780_i, no gene assigned.
- H(+) + fatty acid anion + phosphate <-> acyl monophosphate + H2O in the intracellular. Acyl phosphate phosphohydrolase (EC 3.6.1.7), encoded by MetaCyc_GJ9I_1226_MONOMER. KEGG R00539.
- a cis-delta11-3-oxo-C30:1-[acp] + CO(2) + holo-[acyl-carrier protein] <-> a cis-delta9-C28:1-[acp] + a malonyl-[acp] in the intracellular. MNXR64020_i (EC 2.3.1.41), encoded by MetaCyc_GJ9I_1536_MONOMER or MetaCyc_GJ9I_1540_MONOMER.
- a cis-delta5-C24:1-[acp] + a malonyl-[acp] <-> a cis-delta7-3-oxo-C26:1-[acp] + CO(2) + holo-[acyl-carrier protein] in the intracellular. MNXR64045_i (EC 2.3.1.41), encoded by MetaCyc_GJ9I_1536_MONOMER or MetaCyc_GJ9I_1540_MONOMER.
- H(+) + a cis-delta7-3-oxo-C26:1-[acp] + NADPH <-> a cis-delta7-3-hydroxyC26:1-[acp] + NADP(+) in the intracellular. MNXR64052_i (EC 1.1.1.100), no gene assigned.
- H(+) + NADPH + 3-oxo-docosapentaenoyl-CoA <-> NADP(+) + 3-hydroxy-docosapentaenoyl-CoA in the intracellular. MNXR62989_i (EC 1.1.1.100), encoded by MetaCyc_GJ9I_2187_MONOMER or MetaCyc_GJ9I_291_MONOMER or MetaCyc_GJ9I_1538_MONOMER.
- H(+) + a 3-oxo-glutaryl-[acp] methyl ester + NADPH <-> a 3R-hydroxyglutaryl-[acp] methyl ester + NADP(+) in the intracellular. MNXR21506_i (EC 1.1.1.100), encoded by MetaCyc_GJ9I_2187_MONOMER or MetaCyc_GJ9I_291_MONOMER or MetaCyc_GJ9I_1538_MONOMER.
- a 3R-hydroxyglutaryl-[acp] methyl ester <-> an enoylglutaryl-[acp] methyl ester + H2O in the intracellular. MNXR21507_i (EC 4.2.1.59), encoded by MetaCyc_GJ9I_1136_MONOMER.
- H(+) + an enoylglutaryl-[acp] methyl ester + NADPH <-> a glutaryl-[acp] methyl ester + NADP(+) in the intracellular. MNXR21508_i (EC 1.3.1.10), no gene assigned.
- a 3-oxo-pimelyl-[acp] methyl ester + CO(2) + holo-[acyl-carrier protein] <-> a glutaryl-[acp] methyl ester + a malonyl-[acp] in the intracellular. MNXR37413_i (EC 2.3.1.41), encoded by MetaCyc_GJ9I_1536_MONOMER or MetaCyc_GJ9I_1540_MONOMER.
- CO(2) + a 3-oxo-palmitoyl-[acp] + holo-[acyl-carrier protein] <-> a myristoyl-[acp] + a malonyl-[acp] in the intracellular. MNXR37885_i (EC 2.3.1.41), encoded by MetaCyc_GJ9I_1536_MONOMER or MetaCyc_GJ9I_1540_MONOMER.
- H(+) + a myristoyl-[acp] + malonyl-CoA <-> CoA + CO(2) + a 3-oxo-palmitoyl-[acp] in the intracellular. MNXR63797_i (EC 2.3.1.41), encoded by MetaCyc_GJ9I_1536_MONOMER or MetaCyc_GJ9I_1540_MONOMER.
- H(+) + NADPH + a 3-oxo-palmitoyl-[acp] <-> an (R)-3-hydroxypalmitoyl-[acp] + NADP(+) in the intracellular. MNXR23882_i (EC 1.1.1.100), no gene assigned.
- H2O + a trans hexadecenoyl-[acp] <-> an (R)-3-hydroxypalmitoyl-[acp] in the intracellular. MNXR20008_i (EC 4.2.1.59), encoded by MetaCyc_GJ9I_1136_MONOMER.
- H(+) + NADPH + a 3-oxoacyl-[acp] <-> NADP(+) + a (3R)-3-hydroxyacyl-[acyl-carrier protein] in the intracellular. MNXR19616_i (EC 1.1.1.100), encoded by MetaCyc_GJ9I_2187_MONOMER or MetaCyc_GJ9I_291_MONOMER or MetaCyc_GJ9I_1538_MONOMER.
- H2O + a trans-2-enoyl-[acyl-carrier protein] <-> a (3R)-3-hydroxyacyl-[acyl-carrier protein] in the intracellular. MNXR19611_i (EC 4.2.1.59), encoded by MetaCyc_GJ9I_1136_MONOMER.
- H(+) + a 3-oxo-petroslinoyl-[acp] + NADPH <-> a (R)-3-hydroxypetroselinoyl-[acp] + NADP(+) in the intracellular. MNXR23888_i (EC 1.1.1.100), no gene assigned.
- a petrosel-2-enoyl-[acp] + H2O <-> a (R)-3-hydroxypetroselinoyl-[acp] in the intracellular. MNXR23889_i (EC 4.2.1.-), no gene assigned.
- H(+) + a cis-delta13-3-oxo-C32:1-[acp] + NADPH <-> a cis-delta13-3-hydroxyC32:1-[acp] + NADP(+) in the intracellular. MNXR64039_i (EC 1.1.1.100), no gene assigned.
- H(+) + a cis-delta15-3-oxo-C34:1-[acp] + NADPH <-> a cis-delta15-3-hydroxyC34:1-[acp] + NADP(+) in the intracellular. MNXR64051_i (EC 1.1.1.100), no gene assigned.
- H(+) + a cis,cis-delta19,37-3-oxo-C56:2-[acp] + NADPH <-> a cis,cis-delta19,37-3-hydroxy-C56:2-[acp] + NADP(+) in the intracellular. MNXR64059_i (EC 1.1.1.100), encoded by MetaCyc_GJ9I_2187_MONOMER or MetaCyc_GJ9I_291_MONOMER or MetaCyc_GJ9I_1538_MONOMER.
- H(+) + a quinone + NADPH <-> a quinol + NADP(+) in the intracellular. NADPH:quinone oxidoreductase (EC 1.6.5.10, 1.6.5.2), encoded by MetaCyc_GJ9I_3022_MONOMER. KEGG R07359.
- H(+) + a cis,cis-delta15,27-3-oxo-C46:2-[acp] + NADPH <-> a cis,cis-delta15,27-3-hydroxyC46:2-[acp] + NADP(+) in the intracellular. MNXR64065_i (EC 1.1.1.100), encoded by MetaCyc_GJ9I_2187_MONOMER or MetaCyc_GJ9I_291_MONOMER or MetaCyc_GJ9I_1538_MONOMER.
- a quinone + NADPH <-> NADP(+) + semiquinone in the intracellular. NADPH2:quinone oxidoreductase (EC 1.6.5.5), encoded by MetaCyc_GJ9I_3022_MONOMER. KEGG R02364.
- H(+) + a cis,cis-delta9,27-3-oxo-C46:2-[acp] + NADPH <-> a cis,cis-delta9,27-3-hydroxyC46:2-[acp] + NADP(+) in the intracellular. MNXR64073_i (EC 1.1.1.100), encoded by MetaCyc_GJ9I_2187_MONOMER or MetaCyc_GJ9I_291_MONOMER or MetaCyc_GJ9I_1538_MONOMER.
- H(+) + NADPH + a 3-oxo-myristoyl-[acp] <-> NADP(+) + an (3R)-3-hydroxymyristoyl-[acp] in the intracellular. MNXR23878_i (EC 1.1.1.100), no gene assigned.
- H2O + a trans tetradec-2-enoyl-[acp] <-> an (3R)-3-hydroxymyristoyl-[acp] in the intracellular. MNXR23879_i (EC 4.2.1.59), encoded by MetaCyc_GJ9I_1136_MONOMER.
- UDP-N-acetyl-alpha-D-glucosamine(2-) + an (3R)-3-hydroxymyristoyl-[acp] <-> UDP-3-O-[(3R)-3-hydroxytetradecanoyl]-N-acetyl-alpha-D-glucosamine + holo-[acyl-carrier protein] in the intracellular. MNXR38095_i (EC 2.3.1.129), encoded by MetaCyc_GJ9I_1135_MONOMER.
- a cis-delta11-C30:1-[acp] + a malonyl-[acp] <-> a cis-delta13-3-oxo-C32:1-[acp] + CO(2) + holo-[acyl-carrier protein] in the intracellular. MNXR64034_i (EC 2.3.1.41), encoded by MetaCyc_GJ9I_1536_MONOMER or MetaCyc_GJ9I_1540_MONOMER.
- a cis-delta13-C32:1-[acp] + a malonyl-[acp] <-> a cis-delta15-3-oxo-C34:1-[acp] + CO(2) + holo-[acyl-carrier protein] in the intracellular. MNXR64047_i (EC 2.3.1.41), encoded by MetaCyc_GJ9I_1536_MONOMER or MetaCyc_GJ9I_1540_MONOMER.
- a cis-docos-3-enoyl-[acp] + a malonyl-[acp] <-> a cis-delta5-3-oxo-C24:1-[acp] + CO(2) + holo-[acyl-carrier protein] in the intracellular. MNXR64038_i (EC 2.3.1.41), encoded by MetaCyc_GJ9I_1536_MONOMER or MetaCyc_GJ9I_1540_MONOMER.
- H(+) + a cis-delta5-3-oxo-C24:1-[acp] + NADPH <-> a cis-delta5-3-hydroxyC24:1-[acp] + NADP(+) in the intracellular. MNXR64080_i (EC 1.1.1.100), no gene assigned.
- H(+) + a 3-oxo-cis-Δ5-dodecenoyl-[acp] + NADPH <-> a 3R-hydroxy cis Δ5-dodecenoyl-[acp] + NADP(+) in the intracellular. MNXR24130_i (EC 1.1.1.100), encoded by MetaCyc_GJ9I_2187_MONOMER or MetaCyc_GJ9I_291_MONOMER or MetaCyc_GJ9I_1538_MONOMER.
- a trans-Δ3-cis-Δ5-dodecenoyl-[acp] + H2O <-> a 3R-hydroxy cis Δ5-dodecenoyl-[acp] in the intracellular. MNXR24131_i (EC 4.2.1.59), encoded by MetaCyc_GJ9I_1136_MONOMER.